The Consensus Genome-Scale Metabolic Model of Yeast (uditakankananonononono/weird-11-ai-evolved-biofactories), a genome-scale metabolic model of Saccharomyces cerevisiae S288C: subsystems with one or two reactions

Transport [e, ce]
1. zymosterol transport
   zymosterol [extracellular] <=> zymosterol [cell envelope]
   Genes: PDR11 or AUS1
   Evidence: PMID 12077145

Ascospore biosynthesis
1. 2,4-dienoyl-CoA reductase (trans-2,trans-4-dodecadienoyl-CoA), EC 1.3.1.34
   H+ + NADPH + trans-2,trans-4-dodecadienoyl-CoA => NADP(+) + trans-dodec-3-enoyl-CoA  (peroxisome)
   Genes: SPS19
   Evidence: PMID 12697341
2. 2,4-dienoyl-CoA reductase (trans-2,trans-4-tetradecadienoyl-CoA), EC 1.3.1.34
   H+ + NADPH + trans-2,trans-4-tetradecadienoyl-CoA => NADP(+) + trans-tetradec-3-enoyl-CoA  (peroxisome)
   Genes: SPS19
   Evidence: PMID 12697341

Superoxide metabolism
1. superoxide:superoxide oxidoreductase, EC 1.15.1.1
   2 H+ + 2 superoxide => hydrogen peroxide + oxygen  (mitochondrion)
   Genes: SOD2
   Note: added after new annotation (PR #142) | rxnDirection curated (PR #227)
2. superoxide:superoxide oxidoreductase, EC 1.15.1.1
   2 H+ + 2 superoxide => hydrogen peroxide + oxygen  (cytoplasm)
   Genes: SOD1
   Note: added after new annotation (PR #142) | rxnDirection curated (PR #227)

Transport [m, v]
1. Zinc transporter YKE4
   Zn(2+) [mitochondrion] <=> Zn(2+) [vacuole]
   Genes: ZRC1 or COT1
   Note: added after new annotation (PR #142)

Other
1. Benzil reductase ((S)-benzoin forming) IRC24 (EC 1.1.1.320) (Increased recombination centers protein 24)
   NADP(+) + (S)-benzoin <=> H+ + NADPH + benzil  (cytoplasm)
   Genes: IRC24
   Note: added after new annotation (PR #142)
2. Acylamide aminohydrolase, EC 3.5.1.4
   H2O + Benzamide <=> ammonium + Benzoate  (cytoplasm)
   Genes: AMD2
   Note: added after new annotation (PR #142)

Threonylcarbamoyladenosine metabolism
1. ATP:L-threonyl,bicarbonate adenylyltransferase, EC 2.7.7.87
   ATP + bicarbonate + L-threonine => diphosphate + H2O + L-Threonylcarbamoyladenylate  (cytoplasm)
   Genes: SUA5
   Note: added after new annotation (PR #142)

Peptidyl-diphthamide biosynthetic process
1. diphthine:ammonia ligase (AMP-forming), EC 6.3.1.14
   ammonium + ATP + Peptide diphthine => AMP + diphosphate + H+ + Peptide diphthamide  (cytoplasm)
   Genes: DPH6
   Note: added after new annotation (PR #142)

DNA repair
1. 8-oxo-dGTP diphosphohydrolase, EC 3.6.1.55
   H2O + 8-oxo-dGTP => diphosphate + H+ + 8-oxo-dGMP  (peroxisome)
   Genes: PCD1
   Note: added after new annotation (PR #142) | model.S(608,3642) curated (PR #222) | rxnDirection curated (PR #227)

Ascorbate and aldarate metabolism
1. D-Glucuronolactone:NAD+ oxidoreductase, EC 1.2.1.3
   2 H2O + NAD + D-Glucuronolactone => 3 H+ + NADH + D-Glucarate  (cytoplasm)
   Genes: HFD1
   Note: added after new annotation (PR #142) | rxnDirection curated (PR #227)
2. 4-Trimethylammoniobutanal:NAD+ 1-oxidoreductase; 4-Trimethylammoniobutanal:NAD+ oxidoreductase, EC 1.2.1.3
   H2O + NAD + 4-Trimethylammoniobutanal <=> 2 H+ + NADH + 4-Trimethylammoniobutanoate  (cytoplasm)
   Genes: HFD1
   Note: added after new annotation (PR #142) | model.S(601,3658) curated (PR #222)

Insect hormone biosynthesis
1. farnesal:NAD+ oxidoreductase, EC 1.2.1.3
   H2O + NAD + 2-trans,6-trans-Farnesal <=> 2 H+ + NADH + Farnesoic acid  (cytoplasm)
   Genes: HFD1
   Note: added after new annotation (PR #142) | model.S(601,3668) curated (PR #222)

Taurine and hypotaurine metabolism
1. alkaline phosphatase, EC 3.1.3.-
   H2O + cysteamine S-phosphate => phosphate + cysteamine  (cytoplasm)
   Note: added after the Biolog update (PR #149); rhea:37251;cysteamine S-phosphate_P Source
2. Cysteamine:oxygen oxidoreductase, EC 1.13.11.19
   oxygen + cysteamine => H+ + hypotaurine  (cytoplasm)
   Note: added after the Biolog update (PR #149); rhea:14409;cysteamine S-phosphate_P Source